A KEGG organism pathway
Organism: Sinorhizobium meliloti BL225C (Prokaryotes > Bacteria > Alphaproteobacteria > Sinorhizobium)
Genes are placed on KEGG's reference pathway by orthology. The organism may not use every step.
Only part of this genome's gene assignments is listed here.

[Reaction sequence 1 (genes listed for only part of it)]
1) Xanthine => Urate. Xanthine + NAD+ + H2O <=> Urate + NADH + H+ (R02103, EC 1.17.1.4). Catalysed by xanthine dehydrogenase YagR molybdenum-binding subunit: SinmeB_3751, SinmeB_5361; xanthine dehydrogenase YagS FAD-binding subunit: SinmeB_3752, SinmeB_4278; xanthine dehydrogenase YagT iron-sulfur-binding subunit: SinmeB_3673, SinmeB_4277, SinmeB_5359.
2) Urate => 5-Hydroxyisourate. Reaction R02106 or R09514.
3) 5-Hydroxyisourate => 5-Hydroxy-2-oxo-4-ureido-2,5-dihydro-1H-imidazole-5-carboxylate. 5-Hydroxyisourate + H2O <=> 5-Hydroxy-2-oxo-4-ureido-2,5-dihydro-1H-imidazole-5-carboxylate (R06601, EC 3.5.2.17). Catalysed by 5-hydroxyisourate hydrolase: SinmeB_3509, SinmeB_3875.
4) 5-Hydroxy-2-oxo-4-ureido-2,5-dihydro-1H-imidazole-5-carboxylate => (S)-Allantoin. 5-Hydroxy-2-oxo-4-ureido-2,5-dihydro-1H-imidazole-5-carboxylate <=> (S)-Allantoin + CO2 (R06604, EC 4.1.1.97). Catalysed by 2-oxo-4-hydroxy-4-carboxy-5-ureidoimidazoline decarboxylase: SinmeB_3503.
5) (S)-Allantoin <=> Allantoate. (S)-Allantoin + H2O <=> Allantoate (R02425, EC 3.5.2.5). Catalysed by allantoinase: SinmeB_3502.
6) Allantoate <=> Urea. Reaction R02422.

[Reaction sequence 2]
1) GMP => Guanosine. GMP + H2O <=> Guanosine + Orthophosphate (R01227, EC 3.1.3.5). Catalysed by 5'/3'-nucleotidase: SinmeB_1165; 5'-nucleotidase / UDP-sugar diphosphatase: SinmeB_2633.
2) Guanosine <=> Guanine. Guanosine + Orthophosphate <=> Guanine + alpha-D-Ribose 1-phosphate (R02147, EC 2.4.2.1). Catalysed by purine-nucleoside phosphorylase: SinmeB_3237.
3) Guanine => Xanthine. Guanine + H2O <=> Xanthine + Ammonia (R01676, EC 3.5.4.3). Catalysed by guanine deaminase: SinmeB_3867.
4) Xanthine => Urate. Reaction R02103 (SinmeB_3751, SinmeB_5361, SinmeB_3752, SinmeB_4278, SinmeB_3673, SinmeB_4277, SinmeB_5359), as in step 1 of reaction sequence 1.

[Reaction sequence 3 (genes listed for only part of it)]
1) IMP => N6-(1,2-Dicarboxyethyl)-AMP. Reaction R01135.
2) N6-(1,2-Dicarboxyethyl)-AMP => AMP. N6-(1,2-Dicarboxyethyl)-AMP <=> Fumarate + AMP (R01083, EC 4.3.2.2). Catalysed by adenylosuccinate lyase: SinmeB_1508.
3) AMP <=> ADP. ATP + AMP <=> 2 ADP (R00127, EC 2.7.4.3). Catalysed by adenylate kinase: SinmeB_1005.
4) ADP <=> ATP. ATP + NDP <=> ADP + Nucleoside triphosphate (R00331, EC 2.7.4.6). Catalysed by nucleoside-diphosphate kinase: SinmeB_0790.

[Reaction sequence 4 (genes listed for only part of it)]
1) AMP => IMP. Reaction R00181.
2) IMP => Inosine. IMP + H2O <=> Inosine + Orthophosphate (R01126, EC 3.1.3.5). Catalysed by 5'/3'-nucleotidase: SinmeB_1165; 5'-nucleotidase / UDP-sugar diphosphatase: SinmeB_2633.
3) From the substrate of step 1: AMP => Adenosine. AMP + H2O <=> Adenosine + Orthophosphate (R00183, EC 3.1.3.5). Catalysed by 5'/3'-nucleotidase: SinmeB_1165; 5'-nucleotidase / UDP-sugar diphosphatase: SinmeB_2633.
4) Adenosine => Inosine. Reaction R01560.
5) Inosine <=> Hypoxanthine. Inosine + Orthophosphate <=> Hypoxanthine + alpha-D-Ribose 1-phosphate (R01863, EC 2.4.2.1). Catalysed by purine-nucleoside phosphorylase: SinmeB_3237.
6) Hypoxanthine => Xanthine. Hypoxanthine + NAD+ + H2O <=> Xanthine + NADH + H+ (R01768, EC 1.17.1.4). Catalysed by xanthine dehydrogenase YagR molybdenum-binding subunit: SinmeB_3751, SinmeB_5361; xanthine dehydrogenase YagS FAD-binding subunit: SinmeB_3752, SinmeB_4278; xanthine dehydrogenase YagT iron-sulfur-binding subunit: SinmeB_3673, SinmeB_4277, SinmeB_5359.
7) Xanthine => Urate. Reaction R02103 (SinmeB_3751, SinmeB_5361, SinmeB_3752, SinmeB_4278, SinmeB_3673, SinmeB_4277, SinmeB_5359), as in step 1 of reaction sequence 1.

[Reaction sequence 5]
1) ADP => dADP. dADP + Thioredoxin disulfide + H2O <=> Thioredoxin + ADP (R02017, EC 1.17.4.1). Catalysed by ribonucleoside-diphosphate reductase alpha chain: SinmeB_1223.
2) dADP <=> dATP. ATP + dADP <=> ADP + dATP (R01137, EC 2.7.4.6). Catalysed by nucleoside-diphosphate kinase: SinmeB_0790.
3) New starting compound: GDP => dGDP. dGDP + Thioredoxin disulfide + H2O <=> GDP + Thioredoxin (R02019, EC 1.17.4.1). Catalysed by ribonucleoside-diphosphate reductase alpha chain: SinmeB_1223.
4) dGDP <=> dGTP. ATP + dGDP <=> ADP + dGTP (R01857, EC 2.7.4.6). Catalysed by nucleoside-diphosphate kinase: SinmeB_0790.
5) New starting compound: CDP => dCDP. dCDP + Thioredoxin disulfide + H2O <=> Thioredoxin + CDP (R02024, EC 1.17.4.1). Catalysed by ribonucleoside-diphosphate reductase alpha chain: SinmeB_1223.
6) dCDP => dCTP. ATP + dCDP <=> ADP + dCTP (R02326, EC 2.7.4.6). Catalysed by nucleoside-diphosphate kinase: SinmeB_0790.
7) New starting compound: UDP => dUDP. dUDP + Thioredoxin disulfide + H2O <=> Thioredoxin + UDP (R02018, EC 1.17.4.1). Catalysed by ribonucleoside-diphosphate reductase alpha chain: SinmeB_1223.
8) dUDP => dUTP. ATP + dUDP <=> ADP + dUTP (R02331, EC 2.7.4.6). Catalysed by nucleoside-diphosphate kinase: SinmeB_0790.

[Reaction sequence 6 (genes listed for only part of it)]
1) IMP => Xanthosine 5'-phosphate. Reaction R01130.
2) Xanthosine 5'-phosphate => GMP. ATP + Xanthosine 5'-phosphate + Ammonia <=> AMP + Diphosphate + GMP (R01230, EC 6.3.5.2). Catalysed by GMP synthase (glutamine-hydrolysing): SinmeB_2911, SinmeB_3420. Alternatively: ATP + Xanthosine 5'-phosphate + L-Glutamine + H2O <=> AMP + Diphosphate + GMP + L-Glutamate (R01231, EC 6.3.5.2). Catalysed by GMP synthase (glutamine-hydrolysing): SinmeB_2911, SinmeB_3420.
3) GMP <=> GDP. Reaction R00332.
4) GDP <=> GTP. ATP + GDP <=> ADP + GTP (R00330, EC 2.7.4.6). Catalysed by nucleoside-diphosphate kinase: SinmeB_0790.

[Further reactions]
* 5'-Phosphoribosyl-N-formylglycinamide => 2-(Formamido)-N1-(5'-phosphoribosyl)acetamidine. ATP + 5'-Phosphoribosyl-N-formylglycinamide + L-Glutamine + H2O <=> ADP + Orthophosphate + 2-(Formamido)-N1-(5'-phosphoribosyl)acetamidine + L-Glutamate (R04463, EC 6.3.5.3). Catalysed by phosphoribosylformylglycinamidine synthase subunit PurS: SinmeB_1522; phosphoribosylformylglycinamidine synthase subunit PurQ / glutaminase: SinmeB_1523.
* 1-(5'-Phosphoribosyl)-5-amino-4-(N-succinocarboxamide)-imidazole <=> 1-(5'-Phosphoribosyl)-5-amino-4-imidazolecarboxamide. 1-(5'-Phosphoribosyl)-5-amino-4-(N-succinocarboxamide)-imidazole <=> Fumarate + 1-(5'-Phosphoribosyl)-5-amino-4-imidazolecarboxamide (R04559, EC 4.3.2.2). Catalysed by adenylosuccinate lyase: SinmeB_1508.
* Adenine => Hypoxanthine. Adenine + H2O <=> Hypoxanthine + Ammonia (R01244, EC 3.5.4.2). Catalysed by adenine deaminase: SinmeB_6643.
* Adenine <=> Deoxyadenosine. Deoxyadenosine + Orthophosphate <=> Adenine + 2-Deoxy-D-ribose 1-phosphate (R02557, EC 2.4.2.1). Catalysed by purine-nucleoside phosphorylase: SinmeB_3237.
* dAMP <=> dADP. ATP + dAMP <=> ADP + dADP (R01547, EC 2.7.4.3). Catalysed by adenylate kinase: SinmeB_1005.
* dAMP <=> Deoxyadenosine. dAMP + H2O <=> Deoxyadenosine + Orthophosphate (R02088, EC 3.1.3.5, 3.1.3.89). Catalysed by 5'/3'-nucleotidase: SinmeB_1165; 5'-nucleotidase: SinmeB_0727, SinmeB_5290; 5'-nucleotidase / UDP-sugar diphosphatase: SinmeB_2633.
* Deoxyinosine <=> Hypoxanthine. Deoxyinosine + Orthophosphate <=> Hypoxanthine + 2-Deoxy-D-ribose 1-phosphate (R02748, EC 2.4.2.1). Catalysed by purine-nucleoside phosphorylase: SinmeB_3237.
* Adenosine <=> Adenine. Adenosine + Orthophosphate <=> Adenine + alpha-D-Ribose 1-phosphate (R01561, EC 2.4.2.1). Catalysed by purine-nucleoside phosphorylase: SinmeB_3237.
* Xanthosine 5'-phosphate => Xanthosine. Xanthosine 5'-phosphate + H2O <=> Xanthosine + Orthophosphate (R02719, EC 3.1.3.5). Catalysed by 5'/3'-nucleotidase: SinmeB_1165; 5'-nucleotidase / UDP-sugar diphosphatase: SinmeB_2633.
* Xanthosine <=> Xanthine. Xanthosine + Orthophosphate <=> Xanthine + alpha-D-Ribose 1-phosphate (R02297, EC 2.4.2.1). Catalysed by purine-nucleoside phosphorylase: SinmeB_3237.
* (S)-Ureidoglycolate <=> Urea + Glyoxylate. (S)-Ureidoglycolate <=> Glyoxylate + Urea (R00776, EC 4.3.2.3). Catalysed by ureidoglycolate lyase: SinmeB_3504, SinmeB_4843.
* ATP => AMP. ATP + H2O <=> AMP + Diphosphate (R00087, EC 3.6.1.9). Catalysed by nucleoside triphosphate diphosphatase: SinmeB_1097.
* ATP => 3',5'-Cyclic AMP. ATP <=> 3',5'-Cyclic AMP + Diphosphate (R00089, EC 4.6.1.1). Catalysed by adenylate cyclase: SinmeB_2278, SinmeB_3364, SinmeB_4148, SinmeB_5365, SinmeB_5693.
* dGMP <=> Deoxyguanosine. dGMP + H2O <=> Deoxyguanosine + Orthophosphate (R01968, EC 3.1.3.5, 3.1.3.89). Catalysed by 5'/3'-nucleotidase: SinmeB_1165; 5'-nucleotidase: SinmeB_0727, SinmeB_5290; 5'-nucleotidase / UDP-sugar diphosphatase: SinmeB_2633.
* N6-Succino-2-amino-2'-deoxyadenylate => dZMP. N6-Succino-2-amino-2'-deoxyadenylate <=> dZMP + Fumarate (R12851, EC 4.3.2.2). Catalysed by adenylosuccinate lyase: SinmeB_1508.
* dZDP => dZTP. dZDP + ATP <=> dZTP + ADP (R12853, EC 2.7.4.6). Catalysed by nucleoside-diphosphate kinase: SinmeB_0790.
* Deoxyguanosine <=> Guanine. Deoxyguanosine + Orthophosphate <=> Guanine + 2-Deoxy-D-ribose 1-phosphate (R01969, EC 2.4.2.1). Catalysed by purine-nucleoside phosphorylase: SinmeB_3237.
* dGTP => Deoxyguanosine. dGTP + H2O <=> Deoxyguanosine + Triphosphate (R01856, EC 3.1.5.1). Catalysed by dGTPase: SinmeB_1154.
* GTP => GMP. GTP + H2O <=> GMP + Diphosphate (R00426, EC 3.6.1.9). Catalysed by nucleoside triphosphate diphosphatase: SinmeB_1097.
* GTP => 3',5'-Cyclic GMP. GTP <=> 3',5'-Cyclic GMP + Diphosphate (R00434, EC 4.6.1.1). Catalysed by adenylate cyclase: SinmeB_2278, SinmeB_3364, SinmeB_4148, SinmeB_5365, SinmeB_5693.
* IDP <=> ITP. ATP + IDP <=> ADP + ITP (R00722, EC 2.7.4.6). Catalysed by nucleoside-diphosphate kinase: SinmeB_0790.
* ITP => IMP. ITP + H2O <=> IMP + Diphosphate (R00720, EC 3.6.1.66, 3.6.1.8). Catalysed by nucleoside triphosphate diphosphatase: SinmeB_1097.
* alpha-D-Ribose 1-phosphate <=> D-Ribose 5-phosphate (R01057, EC 5.4.2.2). Catalysed by phosphoglucomutase: SinmeB_2676; phosphomannomutase / phosphoglucomutase: SinmeB_3994.
* dIDP <=> dITP. ATP + dIDP <=> ADP + dITP (R03530, EC 2.7.4.6). Catalysed by nucleoside-diphosphate kinase: SinmeB_0790.
* 2',3'-Cyclic AMP => 3'-AMP. 2',3'-Cyclic AMP + H2O <=> 3'-AMP (R03537, EC 3.1.4.16). Catalysed by 2',3'-cyclic-nucleotide 2'-phosphodiesterase / 3'-nucleotidase: SinmeB_1369; 2',3'-cyclic-nucleotide 2'-phosphodiesterase: SinmeB_2588.
* 3'-AMP => Adenosine. 3'-AMP + H2O <=> Adenosine + Orthophosphate (R01562, EC 3.1.3.6). Catalysed by 2',3'-cyclic-nucleotide 2'-phosphodiesterase / 3'-nucleotidase: SinmeB_1369; 5'/3'-nucleotidase: SinmeB_1165.
* 2',3'-Cyclic GMP => Guanosine 3'-phosphate. 2',3'-Cyclic GMP + H2O <=> Guanosine 3'-phosphate (R05135, EC 3.1.4.16). Catalysed by 2',3'-cyclic-nucleotide 2'-phosphodiesterase / 3'-nucleotidase: SinmeB_1369; 2',3'-cyclic-nucleotide 2'-phosphodiesterase: SinmeB_2588.
* Guanosine 3'-phosphate => Guanosine. Guanosine 3'-phosphate + H2O <=> Guanosine + Orthophosphate (R02148, EC 3.1.3.6). Catalysed by 2',3'-cyclic-nucleotide 2'-phosphodiesterase / 3'-nucleotidase: SinmeB_1369; 5'/3'-nucleotidase: SinmeB_1165.
* Sulfate => Adenylyl sulfate. ATP + Sulfate <=> Diphosphate + Adenylyl sulfate (R00529, EC 2.7.7.4). Catalysed by bifunctional enzyme CysN/CysC: SinmeB_6055; sulfate adenylyltransferase subunit 2: SinmeB_6054.
* Adenylyl sulfate => 3'-Phosphoadenylyl sulfate. ATP + Adenylyl sulfate <=> ADP + 3'-Phosphoadenylyl sulfate (R00509, EC 2.7.1.25). Catalysed by bifunctional enzyme CysN/CysC: SinmeB_6055.

Name of this pathway: Purine metabolism - Sinorhizobium meliloti BL225C
KEGG pathway smq00230
Class: Metabolism > Nucleotide metabolism

[Modules complete in this genome]
* De novo purine biosynthesis, PRPP + glutamine => IMP (M00048)
* Adenine ribonucleotide biosynthesis, IMP => ADP,ATP (M00049)
* Purine degradation, xanthine => urea (M00546)
* Guanine ribonucleotide degradation, GMP => Urate (M00959)
